# Cardiolipin Biosynthesis CL(13:0/15:0/a-15:0/a-15:0) (SMP0666747)

Organism: Rattus norvegicus
Category: Metabolite Pathway / Metabolic
Propagated by homology from SMP0226033

## Summary
Cardiolipin (CL) is an important component of the inner mitochondrial membrane where it constitutes about 20% of the total lipid composition. It is essential for the optimal function of numerous enzymes that are involved in mitochondrial energy metabolism (Wikipedia). Cardiolipin biosynthesis occurs mainly in the mitochondria, but there also exists an alternative synthesis route for CDP-diacylglycerol that takes place in the endoplasmic reticulum. This second route may supplement this pathway. All membrane-localized enzymes are coloured dark green in the image. First, dihydroxyacetone phosphate (or glycerone phosphate) from glycolysis is used by the cytosolic enzyme glycerol-3-phosphate dehydrogenase [NAD(+)] to synthesize sn-glycerol 3-phosphate. Second, the mitochondrial outer membrane enzyme glycerol-3-phosphate acyltransferase esterifies an acyl-group to the sn-1 position of sn-glycerol 3-phosphate to form 1-acyl-sn-glycerol 3-phosphate (lysophosphatidic acid or LPA). Third, the enzyme 1-acyl-sn-glycerol-3-phosphate acyltransferase converts LPA into phosphatidic acid (PA or 1,2-diacyl-sn-glycerol 3-phosphate) by esterifying an acyl-group to the sn-2 position of the glycerol backbone. PA is then transferred to the inner mitochondrial membrane to continue cardiolipin synthesis. Fourth, magnesium-dependent phosphatidate cytidylyltransferase catalyzes the conversion of PA into CDP-diacylglycerol. Fifth, CDP-diacylglycerol--glycerol-3-phosphate 3-phosphatidyltransferase synthesizes phosphatidylglycerophosphate (PGP). Sixth, phosphatidylglycerophosphatase and protein-tyrosine phosphatase dephosphorylates PGP to form phosphatidylglycerol (PG). Last, cardiolipin synthase catalyzes the synthesis of cardiolipin by transferring a phosphatidyl group from a second CDP-diacylglycerol to PG. It requires a divalent metal cation cofactor.

## References
PMID 15057822, PMID 22673903, PMID 15489334, PMID 15632090